Geraniol degradation in Micavibrio aeruginosavorus (strain ARL-13)
Subsystem of Path2Models BMID000000140406, a genome-scale metabolic model of Micavibrio aeruginosavorus (strain ARL-13). It holds 7 reactions and 3 genes.
The model assigns no subsystems; reactions are grouped by the KEGG pathway of their KEGG reaction, so a group may be only a fragment of its pathway. Arrows are two-way because the pipeline did not curate directions.

reaction | equation | compartment | EC | gene rule | PMID
3-hydroxy-5-methylhex-4-enoyl-CoA hydro-lyase | H2O + (2E)-5-methylhexa-2,4-dienoyl-CoA <-> 3-hydroxy-5-methylhex-4-enoyl-CoA | intracellular | 4.2.1.-, 4.2.1.17 | MICA_978 | -
3-hydroxy-3-(4-methylpent-3-en-1-yl)glutaryl-CoA acetate-lyase (7-methyl-3-oxooct-6-enoyl-CoA-forming) | 4 H(+) + acetate + 7-methyl-3-oxooct-6-enoyl-CoA OK <-> 4 H(+) + 3-hydroxy-3-(4-methylpent-3-en-1-yl)glutaryl-CoA(5-) | intracellular | 4.1.3.26, 4.1.3.4 | MICA_889 | -
R08087 | H2O + (R)-(+)-citronellal + NAD(+) <-> H(+) + H(+) + NADH(2-) + citronellate | intracellular | 1.2.1.- | MICA_2348 | -
R08096 | H2O + (S)-(-)-citronellal + NAD(+) <-> H(+) + H(+) + NADH(2-) + citronellate | intracellular | 1.2.1.- | MICA_2348 | -
alcohol dehydrogenase [NAD(P)+] | (R)-(+)-citronellol + NAD(+) <-> H(+) + NADH(2-) + (R)-(+)-citronellal | intracellular | 1.1.1.- | MICA_2348 | -
R08084 | H(+) + (R)-(+)-citronellal + NADPH <-> NADP(+) + (R)-(+)-citronellol | intracellular | 1.1.1.183 | MICA_2348 | -
alcohol dehydrogenase [NAD(P)+] | H(+) + NADH(2-) + (S)-(-)-citronellal <-> NAD(+) + (S)-(-)-citronellol | intracellular | 1.1.1.- | MICA_2348 | -

Genes: MICA_978, MICA_2348, MICA_889